De Novo Triacylglycerol Biosynthesis TG(10:0/18:0/a-15:0) (SMP0031821, PW032720)

Organism: Homo sapiens
Category: Metabolic

Summary:
A triglyceride (TG, triacylglycerol, TAG, or triacylglyceride) is an ester derived from glycerol and three fatty acids. Triglycerides are the main constituents of body fat in humans and other animals, as well as vegetable fat. They are also present in the blood to enable the bidirectional transference of adipose fat and blood glucose from the liver, and are a major component of human skin oils. (Wikipedia) De novo biosynthesis of triglycerides is also known as the phosphatidic acid pathway, and it is mainly associated with the liver and adipose tissue. All membrane-localized enzymes are coloured dark green in the image. First, dihydroxyacetone phosphate (or glycerone phosphate) from glycolysis is used by the cytosolic enzyme glycerol-3-phosphate dehydrogenase [NAD(+)] to synthesize sn-glycerol 3-phosphate. Second, the mitochondrial outer membrane enzyme glycerol-3-phosphate acyltransferase esterifies an acyl-group to the sn-1 position of sn-glycerol 3-phosphate to form 1-acyl-sn-glycerol 3-phosphate (lysophosphatidic acid or LPA). The next three steps are localized to the endoplasmic reticulum membrane. The enzyme 1-acyl-sn-glycerol-3-phosphate acyltransferase converts LPA into phosphatidic acid (1,2-diacyl-sn-glycerol 3-phosphate) by esterifying an acyl-group to the sn-2 position of the glycerol backbone. Next, magnesium-dependent phosphatidate phosphatase catalyzes the conversion of phosphatidic acid into diacylglycerol. Last, the enzyme diacylglycerol O-acyltransferase synthesizes triacylglycerol from diacylglycerol and a fatty acyl-CoA.

Proteins:
Glycerol-3-phosphate acyltransferase 1, mitochondrial (GPAM, Q9HCL2); Glycerol-3-phosphate dehydrogenase [NAD(+)], cytoplasmic (GPD1, P21695); 1-acyl-sn-glycerol-3-phosphate acyltransferase alpha (AGPAT1, Q99943); Diacylglycerol O-acyltransferase 1 (DGAT1, O75907); Phosphatidate phosphatase LPIN1 (LPIN1, Q14693)

Metabolites:
Anteisopentadecanoyl-CoA; Coenzyme A; DG(10:0/18:0/0:0); Decanoyl-CoA; Dihydroxyacetone phosphate; Glycerol 3-phosphate; Hydrogen Ion; LPA(10:0/0:0); NAD; NADH; PA(10:0/18:0); Phosphate; Stearoyl-CoA; TG(10:0/18:0/a-15:0); Water

Steps:
1. NADH + Dihydroxyacetone phosphate + Hydrogen Ion => NAD + Glycerol 3-phosphate; enzyme: Glycerol-3-phosphate dehydrogenase [NAD(+)], cytoplasmic (GPD1)
2. Decanoyl-CoA + Glycerol 3-phosphate => Coenzyme A + LPA(10:0/0:0); enzyme: Glycerol-3-phosphate acyltransferase 1, mitochondrial (GPAM)
3. Stearoyl-CoA + LPA(10:0/0:0) => Coenzyme A + PA(10:0/18:0); enzyme: 1-acyl-sn-glycerol-3-phosphate acyltransferase alpha (AGPAT1)
4. Water + PA(10:0/18:0) => DG(10:0/18:0/0:0) + Phosphate; enzyme: Phosphatidate phosphatase LPIN1 (LPIN1)
5. Anteisopentadecanoyl-CoA + DG(10:0/18:0/0:0) => Coenzyme A + TG(10:0/18:0/a-15:0); enzyme: Diacylglycerol O-acyltransferase 1 (DGAT1)

Linked pathways:
Glycolysis via Dihydroxyacetone phosphate

References:
PMID 18238778, PMID 21873652, PMID 16214399, PMID 8944226, PMID 24549054, PMID 7772607, PMID 14702039, PMID 17974005